Organism: Saccharomyces cerevisiae
Category: Metabolic

## Reactions
1. Hydrogen Ion + Glycerone phosphate + NADPH => NADP + Glycerol 3-phosphate
2. (2E)-Hexadecenoyl-CoA + Glycerol 3-phosphate => Coenzyme A + 1-palmitoylglycerol 3-phosphate; catalysed by Glycerol-3-phosphate O-acyltransferase (GPT2, SCT1)
3. Palmityl-CoA + 1-palmitoylglycerol 3-phosphate => Coenzyme A + PA(14:1(11Z)/16:0); catalysed by oleoyl-CoA: lysophosphatidate acyltransferase (LOA1, ALE1, TGL4, SLC1, TGL5)
4. Transport: PA(14:1(11Z)/16:0) [Mitochondrial Outer Membrane] => PA(14:1(11Z)/16:0) [Inner Membrane]; transporter: Ups1/Mdm35p heterodimer (UPS1, MDM35)
5. Transport: PA(14:1(11Z)/16:0) [Endoplasmic Reticulum] => PA(14:1(11Z)/16:0) [Mitochondrial Outer Membrane]; transporter: ERMES COMPLEX (MMM1, MDM12, MDM10, MDM34)
6. PA(14:1(11Z)/16:0) + Cytidine triphosphate + Hydrogen Ion => CDP-DG(14:1(11Z)/16:0) + Pyrophosphate; catalysed by Phosphatidate cytidylyltransferase (CDS1, TAM41); EC 2.7.7.41
7. CDP-DG(14:1(11Z)/16:0) + Glycerol 3-phosphate => Cytidine monophosphate + PGP(14:1(11Z)/16:0) + Hydrogen Ion; catalysed by CDP-diacylglycerol--glycerol-3-phosphate 3-phosphatidyltransferase (PGS1); EC 2.7.8.5
8. Water + PGP(14:1(11Z)/16:0) => PG(14:1(11Z)/16:0) + Phosphate; catalysed by Phosphatidylglycerophosphatase GEP4, mitochondrial (GEP4); EC 3.1.3.27
9. CDP-DG(18:1(9Z)/20:0) + PG(14:1(11Z)/16:0) => Cytidine monophosphate + CL(14:1(11Z)/16:0/18:1(9Z)/20:0) + Hydrogen Ion; catalysed by Cardiolipin synthase (CMP-forming) (CRD1); EC 2.7.8.41
10. CL(14:1(11Z)/16:0/18:1(9Z)/20:0) => CL(14:1(11Z)/16:0/18:1(9Z)/20:0) (the change is not specified)
11. CL(14:1(11Z)/16:0/18:1(9Z)/20:0) => 1-MLCL(0:0/16:0/16:0/16:0); catalysed by lipase Cldp1 (CENPK1137D_3078)
12. 1-MLCL(0:0/16:0/16:0/16:0) => 2-MLCL(16:0/16:0/16:0/0:0)
13. 2-MLCL(16:0/16:0/16:0/0:0) => 2-MLCL(16:0/16:0/16:0/0:0) (the change is not specified)
14. 2-MLCL(16:0/16:0/16:0/0:0) => CL(14:1(11Z)/16:0/18:1(9Z)/20:0); catalysed by transacylase Taz1p (CENPK1137D_1833)

## Proteins
Glycerol-3-phosphate O-acyltransferase 2 (GPT2, P36148); Glycerol-3-phosphate O-acyltransferase 1 (SCT1, P32784); acyl-CoA:lyso-phospholipid acyltransferase (ALE1, Q08548); Probable 1-acyl-sn-glycerol-3-phosphate acyltransferase (SLC1, P33333); Lipase 4 (TGL4, P36165); Lysophosphatidic acid:oleoyl-CoA acyltransferase 1 (LOA1, Q06508); Lipase 5 (TGL5, Q12043); CDP-diacylglycerol--glycerol-3-phosphate 3-phosphatidyltransferase (PGS1, P25578); Phosphatidate cytidylyltransferase, mitochondrial (TAM41, P53230); Phosphatidylglycerophosphatase GEP4, mitochondrial (GEP4, P38812); Protein UPS1, mitochondrial (UPS1, Q05776); Mitochondrial distribution and morphology protein 34 (MDM34, P53083); Phosphatidate cytidylyltransferase (CDS1, P38221); Mitochondrial distribution and morphology protein 35 (MDM35, O60200); Maintenance of mitochondrial morphology protein 1 (MMM1, P41800); Mitochondrial distribution and morphology protein 10 (MDM10, P18409); Mitochondrial distribution and morphology protein 12 (MDM12, Q92328); Cardiolipin synthase (CMP-forming) (CRD1, Q07560); lipase Cldp1 (CENPK1137D_3078, N1P9W4); transacylase Taz1p (CENPK1137D_1833, N1NWI7)

## Metabolites
(2E)-Hexadecenoyl-CoA; 1-MLCL(0:0/16:0/16:0/16:0); 1-palmitoylglycerol 3-phosphate; 2-MLCL(16:0/16:0/16:0/0:0); CDP-DG(14:1(11Z)/16:0); CDP-DG(18:1(9Z)/20:0); CL(14:1(11Z)/16:0/18:1(9Z)/20:0); Coenzyme A; Cytidine monophosphate; Cytidine triphosphate; Glycerol 3-phosphate; Glycerone phosphate; Hydrogen Ion; NADP; NADPH; PA(14:1(11Z)/16:0); PG(14:1(11Z)/16:0); PGP(14:1(11Z)/16:0); Palmityl-CoA; Phosphate; Pyrophosphate; Water

## Description
The biosynthesis of cardiolipin (CL) begins in the endoplasmic reticulum. Glycerone phosphate interacts with an NADPH resulting in the release of NADP and glycerol 3-phosphate. Glycerol 3-phosphate reacts with glycerol-3-phosphate O-acyltransferase resulting in the release of 1-acyl-sn-glycerol 3-phosphate (lysophosphatidic acid or LysoPA). The resulting compound reacts with an acyl-CoA via lysophosphatidate acyltransferase, resulting in the release of a phosphatidic acid (PA or 1,2-diacyl-sn-glycerol 3-phosphate). Phosphatidic acid is transported to the mitochondrial outer membrane. Once in, it gets transported into the mitochondrial inner membrane. The phosphatidic acid reacts with cytidine triphosphate through a phosphatidate cytidyltransferase resulting in the release of a CDP-diacylglycerol (CDP-DG). The resulting compound reacts with a glycerol 3-phosphate through a CDP-diacylglycerol-glycerol-3-phosphate 3-phosphatidyltransferase resulting in the release of cytidine monophosphate and phosphatidylglycerophosphate (PGP). PGP reacts with phosphatidylglycerophosphatase GEP4 resulting in the release of phosphatidylglycerol (PG). PG reacts with a CDP-DG through a cardiolipin synthase resulting in the release of CL and cytidine monophosphate. Cardiolipin remodelling begins with the removal of an acyl chain to form 1-monolysocardiolipin (1-MLCL) via the lipase Cld1p. This is followed by the enzyme Taz1p transferring an acyl chain from a phospholipid (e.g. phosphatidylcholine) to reform cardiolipin.

Pathway: Cardiolipin Biosynthesis CL(14:1(11Z)/16:0/18:1(9Z)/20:0) (SMP0009176, PW010034)